Glutathione metabolism in Lawsonia intracellularis (strain PHE/MN1-00)
Subsystem of Path2Models BMID000000141400, a genome-scale metabolic model of Lawsonia intracellularis (strain PHE/MN1-00). It holds 2 reactions and 1 gene.
The model assigns no subsystems; reactions are grouped by the KEGG pathway of their KEGG reaction, so a group may be only a fragment of its pathway. Arrows are two-way because the pipeline did not curate directions.

1. L-cysteinylglycine dipeptidase, EC 3.4.11.1, 3.4.11.2, 3.4.11.23, 3.4.13.-, 3.4.13.18, 3.4.13.3
   H2O + L-cysteinylglycine <=> glycine + L-cysteine zwitterion  (intracellular)
   Genes: LI0686

2. R04951, EC 3.4.11.1, 3.4.11.2, 3.4.11.23, 3.4.13.-
   H2O + R-S-Cysteinylglycine <=> S-alkyl-L-cysteine + glycine  (intracellular)
   Genes: LI0686